# Cardiolipin Biosynthesis CL(i-12:0/a-15:0/i-22:0/i-14:0) (SMP0050064, PW050972)

Organism: Homo sapiens
Category: Disease

## Summary
Cardiolipin (CL) is an important component of the inner mitochondrial membrane where it constitutes about 20% of the total lipid composition. It is essential for the optimal function of numerous enzymes that are involved in mitochondrial energy metabolism. (Wikipedia) Cardiolipin biosynthesis occurs mainly in the mitochondria, but there also exists an alternative synthesis route for CDP-diacylglycerol that takes place in the endoplasmic reticulum. This second route may supplement this pathway. All membrane-localized enzymes are coloured dark green in the image. First, dihydroxyacetone phosphate (or glycerone phosphate) from glycolysis is used by the cytosolic enzyme glycerol-3-phosphate dehydrogenase [NAD(+)] to synthesize sn-glycerol 3-phosphate. Second, the mitochondrial outer membrane enzyme glycerol-3-phosphate acyltransferase esterifies an acyl-group to the sn-1 position of sn-glycerol 3-phosphate to form 1-acyl-sn-glycerol 3-phosphate (lysophosphatidic acid or LPA). Third, the enzyme 1-acyl-sn-glycerol-3-phosphate acyltransferase converts LPA into phosphatidic acid (PA or 1,2-diacyl-sn-glycerol 3-phosphate) by esterifying an acyl-group to the sn-2 position of the glycerol backbone. PA is then transferred to the inner mitochondrial membrane to continue cardiolipin synthesis. Fourth, magnesium-dependent phosphatidate cytidylyltransferase catalyzes the conversion of PA into CDP-diacylglycerol. Fifth, CDP-diacylglycerol--glycerol-3-phosphate 3-phosphatidyltransferase synthesizes phosphatidylglycerophosphate (PGP). Sixth, phosphatidylglycerophosphatase and protein-tyrosine phosphatase dephosphorylates PGP to form phosphatidylglycerol (PG). Last, cardiolipin synthase catalyzes the synthesis of cardiolipin by transferring a phosphatidyl group from a second CDP-diacylglycerol to PG. It requires a divalent metal cation cofactor. Newly synthesized cardiolipins undergo remodeling, a process carried out by the enzyme tafazzin. A mutated tafazzin gene disrupts this post-synthetic remodeling and causes Barth syndrome (BTHS), an X-linked human disease (PMID: 16973164). BTHS patients seem to lack acyl specificity and consequently, many potential cardiolipin species can exist (PMID: 16226238).

## Reactions and transport
1. NADH + Dihydroxyacetone phosphate + Hydrogen Ion => NAD + Glycerol 3-phosphate; catalyst: Glycerol-3-phosphate dehydrogenase [NAD(+)], cytoplasmic (GPD1)
2. Isododecanoyl-CoA + Glycerol 3-phosphate => Coenzyme A + LPA(i-12:0/0:0); catalyst: Glycerol-3-phosphate acyltransferase 1, mitochondrial (GPAM)
3. LPA(i-12:0/0:0) + Anteisopentadecanoyl-CoA => Coenzyme A + PA(i-12:0/a-15:0); catalyst: 1-acyl-sn-glycerol-3-phosphate acyltransferase epsilon (AGPAT5)
4. Cytidine triphosphate + PA(i-12:0/a-15:0) => CDP-DG(i-12:0/a-15:0) + Pyrophosphate; catalyst: Phosphatidate cytidylyltransferase 2 (CDS2); EC 2.7.7.41
5. CDP-DG(i-12:0/a-15:0) + Glycerol 3-phosphate => Cytidine monophosphate + PGP(i-12:0/a-15:0); catalyst: CDP-diacylglycerol--glycerol-3-phosphate 3-phosphatidyltransferase, mitochondrial (PGS1); EC 2.7.8.5
6. Water + PGP(i-12:0/a-15:0) => PG(i-12:0/a-15:0) + Phosphate; catalyst: Phosphatidylglycerophosphatase and protein-tyrosine phosphatase 1 (PTPMT1)
7. CDP-DG(i-22:0/i-14:0) + PG(i-12:0/a-15:0) => Cytidine monophosphate + CL(i-12:0/a-15:0/i-22:0/i-14:0); catalyst: Cardiolipin synthase (CRLS1)

## Linked pathways
Glycolysis via Dihydroxyacetone phosphate

## Proteins
Phosphatidate cytidylyltransferase 2 (CDS2, O95674); Cardiolipin synthase (CRLS1, Q9UJA2); CDP-diacylglycerol--glycerol-3-phosphate 3-phosphatidyltransferase, mitochondrial (PGS1, Q32NB8); Glycerol-3-phosphate acyltransferase 1, mitochondrial (GPAM, Q9HCL2); Glycerol-3-phosphate dehydrogenase [NAD(+)], cytoplasmic (GPD1, P21695); Phosphatidylglycerophosphatase and protein-tyrosine phosphatase 1 (PTPMT1, Q8WUK0); 1-acyl-sn-glycerol-3-phosphate acyltransferase epsilon (AGPAT5, Q9NUQ2)

## Metabolites
Anteisopentadecanoyl-CoA; CDP-DG(i-12:0/a-15:0); CDP-DG(i-22:0/i-14:0); CL(i-12:0/a-15:0/i-22:0/i-14:0); Coenzyme A; Cytidine monophosphate; Cytidine triphosphate; Dihydroxyacetone phosphate; Glycerol 3-phosphate; Hydrogen Ion; Isododecanoyl-CoA; LPA(i-12:0/0:0); NAD; NADH; PA(i-12:0/a-15:0); PG(i-12:0/a-15:0); PGP(i-12:0/a-15:0); Phosphate; Pyrophosphate; Water

## References
PMID 16678169, PMID 21173190, PMID 22409430, PMID 18238778, PMID 16460752, PMID 24549054, PMID 7772607, PMID 14702039, PMID 17974005